glycogen degradation II in an organism or community that the file does not name
Subsystem of Coprosoma_intestinipullorum_corn_gapFilled_adapted (ParkinsonLab/Chicken_microbiome), a genome-scale metabolic model of an organism or community that the file does not name. It holds 5 reactions and 1 gene.

1. alpha-D-Glucose 1-phosphate 1,6-phosphomutase, EC 5.4.2.2, 2.7.5.1
   Glucose-1-phosphate <=> D-glucose-6-phosphate  (cytosol)
   Genes: k141_175_2373_3698

2. D-Ribose 1,5-phosphomutase, EC 5.4.2.2, 2.7.5.1
   Ribose 1-phosphate <=> ribose-5-phosphate  (cytosol)
   Genes: k141_175_2373_3698

3. alpha-D-Hexose 1-phosphate 1,6-phosphomutase, EC 5.4.2.2, 2.7.5.1
   alpha-D-Hexose 1-phosphate <=> alpha-D-Hexose 6-phosphate  (cytosol)
   Genes: k141_175_2373_3698

4. alpha-D-glucose 1,6-phosphomutase, EC 5.4.2.2, 2.7.5.1
   Glucose-1-phosphate <=> beta-D-Glucose 6-phosphate  (cytosol)
   Genes: k141_175_2373_3698

5. D-Ribose 1,5-phosphomutase, EC 5.4.2.2, 2.7.5.1
   Ribose 1-phosphate <=> alpha-D-Ribose 5-phosphate  (cytosol)
   Genes: k141_175_2373_3698